# ABC transporters - Yersinia pestis Nepal516 (biovar Antiqua)
KEGG pathway ypn02010
Organism: Yersinia pestis Nepal516 (biovar Antiqua) (Prokaryotes > Bacteria > Enterobacteria > Yersinia)
Derived from the reference map by orthology, which does not show that the pathway is active here.
Class: Environmental Information Processing > Membrane transport

Interactions and regulation (reference wiring, genes placed by orthology):
Key: -> activation, -| inhibition, => induced expression, =| repressed expression, --- binding, -+- dissociation, ..> indirect effect, -/- lost interaction, ... state change.
Sulfate/Thiosulfate is linked to the complex of YPN_1371 [cysA] + YPN_1370 [cysW] + YPN_1369 [cysU] + YPN_1368 [cysP] (relation type not given)
Orthophosphate is linked to the complex of YPN_1305 [pstB]/YPN_3971 [pstB] + YPN_1304 [pstA]/YPN_3972 [pstA] + YPN_1302 [pstC]/YPN_1303 [pstC]/YPN_3973 [pstC] + YPN_0886 [pstS]/YPN_3974 [pstS] (relation type not given)
L-Lysine/L-Arginine/L-Ornithine is linked to the complex of YPN_2172 [hisQ] + YPN_2171 [hisM] + YPN_2170 [hisP] (relation type not given)
L-Glutamine is linked to the complex of YPN_2109 [glnQ] + YPN_2108 [glnP] + YPN_2107 [glnH] (relation type not given)
Orthophosphoric monoester is linked to the complex of YPN_2794 [phnC] + YPN_2791 [phnE]/YPN_2792 [phnE] + YPN_2793 [phnD] (relation type not given)
L-Histidine is linked to the complex of YPN_2170 [hisP] + YPN_2172 [hisQ] + YPN_2171 [hisM] + YPN_2173 [hisJ] (relation type not given)
Taurine is linked to the complex of YPN_3884 [tauB] + YPN_3883 [tauC] + YPN_3885 [tauA] (relation type not given)
Alkanesulfonate is linked to the complex of YPN_3543 [ssuB] + YPN_3544 [ssuC] + YPN_3546 [ssuA] (relation type not given)
L-Arginine is linked to the complex of YPN_2631 [artP] + YPN_2633 [artQ] + YPN_2635 [artM] + YPN_2632 [artI] + YPN_2643 [artJ] (relation type not given)
L-Glutamate/L-Aspartate is linked to the complex of YPN_1097 [gltL] + YPN_1099 [gltJ] + YPN_1098 [gltK] + YPN_1100 [gltI] (relation type not given)
Thiamine is linked to the complex of YPN_0395 [thiQ] + YPN_0396 [thiP] + YPN_0397 [thiB] (relation type not given)
Fe3+ is linked to the complex of YPN_1337 [afuC]/YPN_1421 [afuC] + YPN_1336 [afuB]/YPN_1422 [afuB] + YPN_1335 [afuA]/YPN_1423 [afuA] (relation type not given)
Molybdate is linked to the complex of YPN_2859 [modF] + YPN_2854 [modC] + YPN_2855 [modB] + YPN_2856 [modA]/YPN_3768 [modA] (relation type not given)
L-Cystine is linked to the complex of YPN_2275 [tcyC] + YPN_2276 [tcyB] + YPN_2277 [tcyA] (relation type not given)
Lipoprotein is linked to the complex of YPN_2005 [lolD] + YPN_2004 [lolC_E_F]/YPN_2006 [lolC_E_F] (relation type not given)
Putrescine is linked to the complex of YPN_2646 [potI] + YPN_2648 [potG] + YPN_2649 [potF] + YPN_2647 [potH] (relation type not given)
Lipopolysaccharide is linked to the complex of YPN_3463 [lptB] + YPN_0649 [lptG] + YPN_0648 [lptF] (relation type not given)
Heme is linked to the complex of YPN_2213 [ccmA] + YPN_2212 [ccmB] + YPN_2211 [ccmC] (relation type not given)
Maltose/Maltodextrin is linked to the complex of YPN_0029 [malK] group (YPN_0029 [malK], YPN_2074 [malK], YPN_2228 [malK], YPN_2229 [malK], YPN_3059 [malK], YPN_0472 [msmX], YPN_0618 [msmX]) + YPN_0025 [malG] + YPN_0026 [malF] + YPN_0027 [malE] (relation type not given)
Betaine/Choline/L-Proline is linked to the complex of YPN_1133 [proV] + YPN_1132 [proW] + YPN_1131 [proX] (relation type not given)
Betaine/Choline/L-Proline is linked to the complex of YPN_2778 [opuA] + YPN_2777 [opuBD]/YPN_2779 [opuBD] + YPN_2780 [opuC]/YPN_2781 [opuC] (relation type not given)
Galactose oligosaccharide/Cyclomaltodextrin/Maltodextrin is linked to the complex of YPN_0029 [malK] group + YPN_3056 [ganQ] + YPN_3057 [ganP] + YPN_3058 [cycB] (relation type not given)
L-Valine/L-Leucine/L-Isoleucine is linked to the complex of YPN_0160 [livF] + YPN_0159 [livG] + YPN_0158 [livM] + YPN_0157 [livH] + YPN_0156 [livK] (relation type not given)
Melibiose/Raffinose/Isomaltotriose is linked to YPN_0472 [msmX]/YPN_0618 [msmX] (relation type not given)
Mannitol/D-Sorbitol is linked to YPN_0029 [malK] group (relation type not given)
D-Methionine is linked to the complex of YPN_2661 [metN]/YPN_2926 [metN] + YPN_2660 [metI]/YPN_2927 [metI] + YPN_2662 [metQ]/YPN_2928 [metQ] (relation type not given)
Urea is linked to the complex of YPN_2785 [urtE]/YPN_2846 [urtE] + YPN_2786 [urtD] + YPN_2787 [urtC] + YPN_2788 [urtB] + YPN_2789 [urtA] (relation type not given)
Sucrose/Maltose/alpha,alpha-Trehalose is linked to YPN_0472 [msmX]/YPN_0618 [msmX] (relation type not given)
Pectate/D-Galacturonate is linked to the complex of YPN_1910 [togA] + YPN_1909 [togN] + YPN_1908 [togM] + YPN_1911 [togB] (relation type not given)
Oligopeptide is linked to the complex of YPN_1652 [oppF] + YPN_1651 [oppD] + YPN_1650 [oppC] + YPN_1649 [oppB] + YPN_1648 [oppA]/YPN_1799 [oppA] (relation type not given)
Dipeptide/Heme/5-Aminolevulinate is linked to the complex of YPN_3648 [dppF] + YPN_3649 [dppD] + YPN_3650 [dppC] + YPN_3651 [dppB] + YPN_3652 [dppA] (relation type not given)
alpha,alpha-Trehalose/Maltose is linked to YPN_2074 [malK] group (YPN_0029 [malK], YPN_2074 [malK], YPN_2228 [malK], YPN_2229 [malK], YPN_3059 [malK]) (relation type not given)
Cellobiose is linked to YPN_0472 [msmX]/YPN_0618 [msmX] (relation type not given)
alpha-1,5-L-Arabinobiose/alpha-1,5-L-Arabinotriose/alpha-1,5-L-Arabinotetraose is linked to YPN_0472 [msmX]/YPN_0618 [msmX] (relation type not given)
Chitobiose is linked to YPN_0472 [msmX]/YPN_0618 [msmX] (relation type not given)
Phospholipid is linked to the complex of YPN_3457 [mlaF] + YPN_3456 [mlaE] + YPN_3454 [mlaC] + YPN_3455 [mlaD] + YPN_3453 [mlaB] (relation type not given)
Vitamin B12 is linked to the complex of YPN_1877 [btuD] + YPN_1879 [btuC] + YPN_0706 [btuF] (relation type not given)
Coelichelin/Fe-enterobactin is linked to the complex of YPN_0558 [fepB]/YPN_2444 [fagD] + YPN_2445 [fepD] + YPN_2447 [fepC] + YPN_2446 [fepG] (relation type not given)
Fe(III)hydroxamate is linked to the complex of YPN_0699 [fhuD] + YPN_0700 [fhuB] + YPN_0698 [fhuC] (relation type not given)
D-Glucose/D-Mannose is linked to YPN_0472 [msmX]/YPN_0618 [msmX] (relation type not given)
Zinc cation is linked to the complex of YPN_1537 [znuC] + YPN_1536 [znuB] + YPN_1538 [znuA] (relation type not given)
Fe2+/Manganese is linked to the complex of YPN_1894 [sitB] + YPN_1896 [sitD] + YPN_1895 [sitC] + YPN_1893 [sitA] (relation type not given)
L-Arabinose is linked to the complex of YPN_1725 [araG] + YPN_1726 [araH] + YPN_1724 [araF] (relation type not given)
Methyl beta-D-galactoside is linked to the complex of YPN_2471 [mglA] + YPN_2470 [mglC] + YPN_2472 [mglB] (relation type not given)
D-Xylose is linked to the complex of YPN_3683 [xylG] + YPN_3682 [xylH] + YPN_3684 [xylF] (relation type not given)
AI-2/D-Ribose/D-Xylose is linked to the complex of YPN_2094 [rbsA]/YPN_3156 [rbsA]/YPN_3613 [rbsA] + YPN_2093 [rbsC]/YPN_3155 [rbsC]/YPN_3612 [rbsC] + YPN_2095 [rbsB]/YPN_3157 [rbsB]/YPN_3611 [rbsB] (relation type not given)
D-Galactofuranose is linked to the complex of YPN_0059 [ytfQ] + YPN_0060 [ytfR] + YPN_0061 [ytfT]/YPN_0062 [ytfT] (relation type not given)
Erythritol is linked to the complex of YPN_0777 [eryE] + YPN_0778 [eryF] + YPN_0775 [eryG] (relation type not given)
Xylitol is linked to the complex of YPN_3060 [xltA] + YPN_3061 [xltB] + YPN_3062 [xltC] (relation type not given)
AI-2 is linked to the complex of YPN_0282 [lsrA] + YPN_0280 [lsrD] + YPN_0281 [lsrC] + YPN_0279 [lsrB] (relation type not given)
sn-Glycerol 3-phosphate is linked to the complex of YPN_0171 [ugpC] + YPN_0170 [ugpE] + YPN_0169 [ugpA] + YPN_0168 [ugpB] (relation type not given)
myo-Inositol is linked to the complex of YPN_1066 [iatA] + YPN_1067 [iatP] + YPN_1065 [ibpA] (relation type not given)

Genes:
YPN_1368: thiosulfate-binding protein [K02048]
YPN_3769: exported sulfate-binding protein [K23163]
YPN_1369: sulfate transport system permease protein CysT [K02046]
YPN_1370: sulfate transport system permease protein CysW [K02047]
YPN_1371: sulfate transport ATP-binding protein [K02045; EC 7.3.2.3]
YPN_3885: taurine-binding periplasmic protein precursor [K15551]
YPN_3883: taurine transport system permease protein [K15552]
YPN_3884: taurine transport ATP-binding protein [K10831; EC 7.6.2.7]
YPN_3546: aliphatic sulfonates binding protein [K15553]
YPN_3544: aliphatic sulfonates transport permease protein [K15554]
YPN_3543: aliphatic sulfonates transport ATP-binding protein [K15555; EC 7.6.2.14]
YPN_2856: molybdate-binding periplasmic protein precursor [K02020]
YPN_3768: hypothetical protein [K02020]
YPN_2855: molybdenum transport system permease protein ModB [K02018]
YPN_2854: molybdenum transport ATP-binding protein ModC [K02017; EC 7.3.2.5]
YPN_2859: molybdenum transport ATP-binding protein modF [K05776]
YPN_1335: hypothetical protein [K02012]
YPN_1423: iron(III)-binding periplasmic protein [K02012]
YPN_1336: binding protein-dependent transport system, inner-membrane component [K02011]
YPN_1422: iron(III)-transport system permease [K02011]
YPN_1337: ABC-transporter, ATP-binding protein [K02010; EC 7.2.2.7]
YPN_1421: iron(III)-transport ATP-binding protein [K02010; EC 7.2.2.7]
YPN_0397: thiamine-binding periplasmic protein [K02064]
YPN_0396: thiamine transport system permease protein [K02063]
YPN_0395: thiamine transport ATP-binding protein [K02062; EC 7.6.2.15]
YPN_2649: putrescine-binding periplasmic protein precursor [K11073]
YPN_2646: putrescine transport system permease protein [K11074]
YPN_2647: putrescine transport system permease protein [K11075]
YPN_2648: putrescine transport ATP-binding protein [K11076; EC 7.6.2.16]
YPN_1131: glycine betaine-binding periplasmic protein [K02002]
YPN_1132: glycine betaine/L-proline transport system permease [K02001]
YPN_1133: glycine betaine/L-proline transport ATP-binding protein [K02000; EC 7.6.2.9]
YPN_2780: ABC type periplasmic choline/glycine/betaine binding protein [K05845]
YPN_2781: hypothetical protein [K05845]
YPN_2777: ABC transport integral membrane subunit [K05846]
YPN_2779: ABC transport integral membrane subunit [K05846]
YPN_2778: ABC transport ATP-binding subunit [K05847; EC 7.6.2.9]
YPN_0027: maltose-binding periplasmic protein precursor [K10108]
YPN_0026: maltose transport system permease protein MalF [K10109]
YPN_0025: maltose transport system permease protein MalG [K10110]
YPN_0029: maltose/maltodextrin transport ATP-binding protein [K10111; EC 7.5.2.-]
YPN_2074: mannitol transport ATP-binding protein [K10111; EC 7.5.2.-]
YPN_2228: ABC-type sugar transport systems, ATPase components [K10111; EC 7.5.2.-]
YPN_2229: binding-protein-dependent transport system, ATP-binding component [K10111; EC 7.5.2.-]
YPN_3059: sugar transport ATP-binding protein [K10111; EC 7.5.2.-]
YPN_0472: transporter ATP-binding protein [K10112; EC 7.5.2.-]
YPN_0618: sugar ABC transporter, ATP-binding protein [K10112; EC 7.5.2.-]
YPN_3058: sugar-binding protein [K15770]
YPN_3057: maltodextrin transport permease [K15771]
YPN_3056: maltodextrin permease protein [K15772]
YPN_1911: sugar-binding protein [K10192]
YPN_1908: ABC sugar transporter (permease) [K10193]
YPN_1909: sugar ABC transporter (permease) [K10194]
YPN_1910: sugar ABC transporter [K10195]
YPN_3454: hypothetical protein [K07323]
YPN_3455: membrane protein [K02067]
YPN_3456: membrane protein [K02066]
YPN_3453: anti-sigma B factor antagonist [K07122]
YPN_3457: ABC transporter ATP-binding protein [K02065]
YPN_2095: sugar binding protein precursor [K10439]
YPN_3157: sugar ABC transporter periplasmic binding protein [K10439]
YPN_3611: sugar-binding transport protein [K10439]
YPN_2093: sugar transport system, permease protein [K10440]
YPN_3155: sugar transport system permease protein [K10440]
YPN_3612: sugar transport system permease protein [K10440]
YPN_2094: sugar transport system, ATP-binding protein [K10441; EC 7.5.2.7]
YPN_3156: sugar transport ATP-binding protein [K10441; EC 7.5.2.7]
YPN_3613: sugar transport ATP-binding protein [K10441; EC 7.5.2.7]
YPN_0007: ribose permease [K06726; EC 5.4.99.62]
YPN_1724: L-arabinose-binding periplasmic protein precursor [K10537]
YPN_1726: L-arabinose transport system permease protein [K10538]
YPN_1725: L-arabinose transport ATP-binding protein [K10539; EC 7.5.2.12]
YPN_0059: periplasmic protein precursor [K23508]
YPN_0061: sugar transport system permease [K23509]
YPN_0062: sugar transport system permease [K23509]
YPN_0060: sugar transport system ATP-binding protein [K10820; EC 7.5.2.9]
YPN_2472: galactose-binding protein [K10540]
YPN_2470: galactoside permease [K10541]
YPN_2471: galactoside transport ATP-binding protein [K10542; EC 7.5.2.11]
YPN_3684: sugar-binding periplasmic protein [K10543]
YPN_3682: sugar transport system permease protein [K10544]
YPN_3683: sugar transport ATP-binding protein [K10545; EC 7.5.2.10]
YPN_0775: sugar ABC transporter, periplasmic protein [K17202]
YPN_0778: sugar ABC transporter, permease protein [K17203]
YPN_0777: sugar ABC transporter, ATP-binding protein [K17204]
YPN_3062: sugar-binding periplasmic protein [K17205]
YPN_3061: sugar transport system permease [K17206]
YPN_3060: sugar transport ATP-binding protein [K17207]
YPN_1065: sugar-binding periplasmic protein [K17208]
YPN_1067: sugar transport system permease protein [K17209]
YPN_1066: sugar transport ATP-binding protein [K17210]
YPN_0168: glycerol-3-phosphate-binding periplasmic protein [K05813]
YPN_0169: sn-glycerol-3-phosphate transport system, permease protein [K05814]
YPN_0170: sn-glycerol-3-phosphate transport system, permease protein [K05815]
YPN_0171: sn-glycerol-3-phosphate transport, ATP-binding protein [K05816; EC 7.6.2.10]
YPN_0886: phosphate binding protein [K02040]
YPN_3974: phosphate-binding periplasmic protein [K02040]
YPN_1302: phosphate transport system permease [K02037]
YPN_1303: phosphate transport system permease [K02037]
YPN_3973: phosphate transport system permease [K02037]
YPN_1304: phosphate transport system permease [K02038]
YPN_3972: phosphate transport system permease [K02038]
YPN_1305: phosphate transport ATP-binding protein [K02036; EC 7.3.2.1]
YPN_3971: phosphate transport ATP-binding protein [K02036; EC 7.3.2.1]
YPN_2793: substrate-binding periplasmic transport protein [K02044]
YPN_2791: ABC transport membrane permease [K02042]
YPN_2792: ABC transport membrane permease [K02042]
YPN_2794: ABC transport ATP-binding subunit [K02041; EC 7.3.2.2]
YPN_2171: histidine transport system permease protein HisM [K10015]
YPN_2172: histidine transport system permease protein HisQ [K10016]
YPN_2170: histidine transport ATP-binding protein HisP [K10017; EC 7.4.2.1]
YPN_2173: histidine-binding periplasmic protein [K10014]
YPN_2107: glutamine-binding periplasmic protein [K10036]
YPN_2108: glutamine transport system permease [K10037]
YPN_2109: glutamine transport ATP-binding protein [K10038; EC 7.4.2.1]
YPN_2643: hypothetical protein [K09996]
YPN_2632: arginine-binding periplasmic protein 1 precursor [K09997]
YPN_2635: arginine transport system permease protein [K09998]
YPN_2633: arginine transport system permease protein [K09999]
YPN_2631: arginine transport ATP-binding protein [K10000; EC 7.4.2.1]
YPN_1100: amino acid-binding protein precursor [K10001]
YPN_1098: glutamate/aspartate transport system permease [K10002]
YPN_1099: glutamate/aspartate transport system permease [K10003]
YPN_1097: glutamate/aspartate transport ATP-binding protein [K10004; EC 7.4.2.1]
YPN_2277: cystine-binding periplasmic protein [K02424]
YPN_2276: amino-acid ABC transporter (permease) [K10009]
YPN_2275: amino-acid ABC transporter (ATP-binding protein) [K10010; EC 7.4.2.1]
YPN_0156: branched-chain amino acid-binding protein [K01999]
YPN_0157: high-affinity branched-chain amino acid transport system, permease protein [K01997]
YPN_0158: high-affinity branched-chain amino acid transport system, permease protein [K01998]
YPN_0159: high-affinity branched-chain amino acid transport, ATP-binding protein [K01995]
YPN_0160: high-affinity branched-chain amino acid transport, ATP-binding protein [K01996]
YPN_2662: hypothetical protein [K02073]
YPN_2928: lipoprotein [K02073]
YPN_2660: ABC transport integral membrane subunit [K02072]
YPN_2927: ABC transporter permease protein [K02072]
YPN_2661: ABC transport ATP-binding subunit [K02071]
YPN_2926: ABC transporter ATP-binding protein [K02071]
YPN_2789: substrate-binding periplasmic transport protein [K11959]
YPN_2788: Branched-chain amino acid transport system, permease component [K11960]
YPN_2787: Branched-chain amino acid transport system, permease component [K11961]
YPN_2786: ABC transport ATP-binding subunit [K11962]
YPN_2785: ABC transport ATP-binding subunit [K11963]
YPN_2846: amino acid transporter [K11963]
YPN_1648: periplasmic oligopeptide-binding protein precursor [K15580]
YPN_1799: periplasmic murein peptide-binding protein [K15580]
YPN_1649: oligopeptide transport system permease protein [K15581]
YPN_1650: oligopeptide transport system permease protein [K15582]
YPN_1651: oligopeptide transport ATP-binding protein [K15583]
YPN_1652: oligopeptide transport ATP-binding protein [K10823]
YPN_3652: periplasmic dipeptide transport protein [K12368]
YPN_3651: dipeptide transport system permease protein [K12369]
YPN_3650: dipeptide transport system permease protein [K12370]
YPN_3649: dipeptide transport ATP-binding protein [K12371]
YPN_3648: dipeptide transport ATP-binding protein [K12372]
YPN_1815: peptide transport periplasmic protein precursor [K19226]
YPN_1816: peptide transport system permease protein [K19227]
YPN_1817: peptide transport system permease protein [K19228]
YPN_1818: peptide transport system ATP-binding protein [K19229]
YPN_1819: peptide transport system ATP-binding protein [K19230]
YPN_2703: substrate-binding transport protein [K13893]
YPN_2704: ABC transporter integral membrane subunit [K13894]
YPN_2705: ABC transporter integral membrane subunit [K13895]
YPN_2706: ABC transporter ATP-binding subunit [K13896]
YPN_0558: periplasmic binding protein [K23185]
YPN_2444: iron-siderophore transport system, periplasmic binding protein [K25286]
YPN_2445: iron-siderophore transport system, transmembrane component [K23186]
YPN_2446: iron-siderophore transport system, membrane permease component [K23187]
YPN_2447: iron-siderophore transport system, ATP-binding component [K23188; EC 7.2.2.17, 7.2.2.-]
YPN_0699: ferrichrome-binding periplasmic protein precursor [K23227]
YPN_0700: ferrichrome transport system permease protein FhuB [K23228]
YPN_0698: ferrichrome transport ATP-binding protein FhuC [K10829; EC 7.2.2.16]
YPN_0706: priplasmic metal binding protein [K06858]
YPN_1879: puative vitamin B12 transport system permease protein [K06073]
YPN_1877: vitamin B12 transport ATP-binding protein [K06074; EC 7.6.2.8]
YPN_1538: exported high-affinity zinc uptake system protein [K09815]
YPN_1536: high-affinity zinc uptake system membrane protein [K09816]
YPN_1537: high-affinity zinc uptake system ATP-binding protein [K09817; EC 7.2.2.20]
YPN_1893: periplasmic-binding protein [K11604]
YPN_1895: chelated iron transport system membrane protein [K11605]
YPN_1896: chelated iron transport system membrane protein [K11606]
YPN_1894: ATP-binding transport protein [K11607]
YPN_0279: periplasmic solute-binding protein [K10555]
YPN_0281: ABC transporter permease protein [K10556]
YPN_0280: ABC transporter permease protein [K10557]
YPN_0282: ABC transporter ATP-binding protein [K10558]
YPN_2004: lipoprotein releasing system, transmembrane protein [K09808]
YPN_2006: lipoprotein releasing system, transmembrane protein [K09808]
YPN_2005: lipoprotein releasing system, ATP-binding protein [K09810; EC 7.6.2.-]
YPN_2210: heme exporter protein D [K02196]
YPN_2211: heme exporter protein C [K02195]
YPN_2212: heme exporter protein B [K02194]
YPN_2213: heme exporter protein A [K02193; EC 7.6.2.5]
YPN_0648: membrane protein [K07091]
YPN_0649: membrane protein [K11720]
YPN_3463: ABC transporter ATP-binding protein [K06861; EC 7.5.2.5]
YPN_0152: cell division protein FtsX [K09811]
YPN_0151: cell division ATP-binding protein FtsE [K09812]
YPN_3211: ABC-transporter transmembrane protein [K14698; EC 7.-.-.-]
YPN_3210: ABC-transporter transmembrane protein [K14699; EC 7.-.-.-]
YPN_2582: transport ATP-binding protein [K11085; EC 7.5.2.6]
YPN_0945: ABC transporter ATP-binding protein [K18889]
YPN_0946: ATP transporter ATP-binding protein [K18890]
YPN_3754: colicin V processing peptidase. Cysteine peptidase. MEROPS family C39 [K13409]
YPN_1073: ABC transport protein [K24821]
YPN_0047: ABC transporter protein [K12536]
YPN_2608: transport ATP-binding protein [K16012]
YPN_2607: transport ATP-binding protein [K16013]
YPN_1382: ABC transporter, ATP-binding protein [K05685; EC 7.6.2.-]
YPN_2615: ABC transporter ATP-binding protein [K05685; EC 7.6.2.-]
